Lipoic acid metabolism - Sedimentibacter sp. MB35-C1
KEGG pathway sedm00785
Organism: Sedimentibacter sp. MB35-C1 (Prokaryotes > Bacteria > other Bacillota > Sedimentibacter)
Genes are placed on KEGG's reference pathway by orthology. The organism may not use every step.
Only part of this genome's gene assignments is listed here.
Class: Metabolism > Metabolism of cofactors and vitamins

[Glycine cleavage system (module M00621, partly present)]
1. Glycine + Lipoylprotein <=> [Protein]-S8-aminomethyldihydrolipoyllysine + CO2 (R03425, EC 1.4.4.2). Catalysed by glycine cleavage system P protein (glycine dehydrogenase) subunit 1: gcvPA (RBQ61_05010), gcvPA (RBQ61_10060).
2. [Protein]-S8-aminomethyldihydrolipoyllysine + Tetrahydrofolate <=> Dihydrolipoylprotein + 5,10-Methylenetetrahydrofolate + Ammonia (R04125, EC 2.1.2.10). Catalysed by glycine cleavage system T protein (aminomethyltransferase): gcvT (RBQ61_05000).
3. Dihydrolipoylprotein <=> Lipoylprotein. Dihydrolipoylprotein + NAD+ <=> Lipoylprotein + NADH + H+ (R03815, EC 1.8.1.4). Catalysed by dihydrolipoyl dehydrogenase: lpdA (RBQ61_05020), lpdA (RBQ61_07810), lpdA (RBQ61_09120).
4. From the substrate of step 2: Glycine + Tetrahydrofolate => Ammonia + 5,10-Methylenetetrahydrofolate. Glycine + Tetrahydrofolate + NAD+ <=> 5,10-Methylenetetrahydrofolate + Ammonia + CO2 + NADH + H+ (R01221, EC 1.4.1.27). Catalysed by glycine cleavage system P protein (glycine dehydrogenase) subunit 1: gcvPA; dihydrolipoyl dehydrogenase: lpdA; glycine cleavage system T protein (aminomethyltransferase): gcvT; glycine cleavage system H protein: gcvH (RBQ61_05005).

[Further reactions]
* Enzyme N6-(dihydrolipoyl)lysine <=> Enzyme N6-(lipoyl)lysine. Enzyme N6-(dihydrolipoyl)lysine + NAD+ <=> Enzyme N6-(lipoyl)lysine + NADH + H+ (R07618, EC 1.8.1.4). Catalysed by dihydrolipoyl dehydrogenase: lpdA.

[Modules complete in this genome]
* Pyruvate oxidation, pyruvate => acetyl-CoA (M00307)
